One subsystem of AGORA2 Enterococcus faecalis Ned10, a genome-scale metabolic model of Enterococcus faecalis Ned10, version 2.01: 3 reactions and 5 genes.

- Acetyl-CoA + ATP + Bicarbonate → ADP + proton + Malonyl-CoA + hydrogenphosphate in the cytosol. Acetyl Coenzyme A Carboxylase (EC 6.4.1.2), encoded by UM7_RS03880.
- acyl carrier protein + Malonyl-CoA ⇌ Coenzyme A + Malonyl-[acyl-carrier protein] in the cytosol. Malonyl Coenzyme A-Acp Transacylase (EC 2.3.1.85), encoded by UM7_RS17125.
- acyl carrier protein + Acetyl-CoA ⇌ Acetyl-ACP + Coenzyme A in the cytosol. Acetyl Coenzyme A Acp Transacylase (EC 2.3.1.38), encoded by UM7_RS17140 and (UM7_RS05860 or UM7_RS17115).

Genes: UM7_RS03880, UM7_RS17140, UM7_RS05860, UM7_RS17115, UM7_RS17125

Subsystem: Fatty acid oxidation